One subsystem of Serinicoccus-marinus (paromita98/RECONSTRUCTION-OF-GENOME-SCALE-METABOLIC-MODEL), a genome-scale metabolic model of Serinicoccus marinus: 4 reactions and 1 gene.

1. Uroporphyrinogen-III carboxy-lyase, EC 4.1.1.37
   4 H+ + UroporphyrinogenIII -> 4 CO2 + CoproporphyrinogenIII  (cytosol)
   Genes: NZ_CP043808_1_1521223_1520195

2. Coproporphyrinogen:oxygen oxidoreductase(decarboxylating), EC 1.3.3.3
   2 H+ + O2 + CoproporphyrinogenIII -> 2 H2O + 2 CO2 + ProtoporphyrinogenIX  (cytosol)

3. coproporphyrinogen oxidase, EC 1.3.3.3
   2 H+ + 2 O2 + CoproporphyrinogenIII -> 2 CO2 + 2 H2O2 + ProtoporphyrinogenIX  (cytosol)

4. Uroporphyrinogen I carboxy-lyase, EC 4.1.1.37
   4 H+ + UroporphyrinogenI -> 4 CO2 + CoproporphyrinogenI  (cytosol)
   Genes: NZ_CP043808_1_1521223_1520195

Subsystem: 3,8-divinyl-chlorophyllide a biosynthesis III (aerobic, light independent)